L_lactis_310 (DriesClose/Validation-PaRMMoSaHN): L-glutamine biosynthesis I
Organism: an organism or community that the file does not name
3 reactions and 1 gene.

1. L-Glutamate:ammonia ligase (ADP-forming), EC 6.3.1.2
   ATP + L-Glutamate + NH3 -> Phosphate + H+ + ADP + L-Glutamine  (cytosol)
   Genes: MAHDIM_12495

2. glutamine synthetase, putative, EC 6.3.1.2
   ATP + NH3 + Undecaprenyl-diphospho-N-acetylmuramoyl-(N-acetylglucosamine)-L-alanyl-D-glutamyl-L-lysyl-D-alanyl-D-alanine -> Phosphate + H+ + ADP + Undecaprenyl-diphospho-N-acetylmuramoyl-(N-acetylglucosamine)-L-alanyl-D-glutaminyl-L-lysyl-D-alanyl-D-alanine  (cytosol)
   Genes: MAHDIM_12495

3. glutamine synthetase, putative, EC 6.3.1.2
   ATP + NH3 + Undecaprenyl-diphospho-N-acetylmuramoyl--N-acetylglucosamine-L-ala-D-glu-meso-2-6-diaminopimeloyl-D-ala-D-ala -> Phosphate + H+ + ADP + Undecaprenyl-diphospho-N-acetylmuramoyl-(N-acetylglucosamine)-L-alanyl-D-glutaminyl-meso-2,6-diaminopimeloyl-D-alanyl-D-alanine  (cytosol)
   Genes: MAHDIM_12495